Model Exported from COBRA Toolbox (hongzhonglu/yeast_GEM_multi_omics_analysis): Glycerolipid metabolism (part 1 of 2)
Organism: Saccharomyces cerevisiae S288C
205 reactions and 27 genes.

1. alcohol dehydrogenase (glycerol, NADP) (r_0164)
   D-glyceraldehyde + H+ + NADPH → glycerol + NADP(+)  (cytoplasm)
   Genes: YPR1 [YDR368W] or GRE3 [YHR104W]

2. glycerol dehydrogenase (NADP-dependent) (r_0487)
   glycerol + NADP(+) → glycerone + H+ + NADPH  (cytoplasm)
   Genes: GCY1 [YOR120W]

3. dihydroxyacetone kinase (r_0354)
   ATP + glycerone → ADP + dihydroxyacetone phosphate + H+  (cytoplasm)
   Genes: DAK2 [YFL053W] or DAK1 [YML070W]

4. glycerol kinase (r_0488)
   ATP + glycerol → ADP + glycerol 3-phosphate + H+  (cytoplasm)
   Genes: GUT1 [YHL032C]

5. glycerol-3-phosphatase (r_0489)
   glycerol 3-phosphate + H2O → glycerol + phosphate  (cytoplasm)
   Genes: GPP2 [YER062C] or GPP1 [YIL053W]

6. glycerol-3-phosphate acyltransferase (16:0), ER membrane (r_2308)
   2 H+ + palmitoyl-CoA + glycerol 3-phosphate → CoA + 1-acyl-sn-glycerol 3-phosphate (16:0)  (cytoplasm)
   Genes: SCT1 [YBL011W] or GPT2 [YKR067W]
   Note: model.S(1281,1000) curated (PR #222)

7. 1-acyl-sn-glycerol-3-phosphate acyltransferase (1-16:0, 2-16:1), ER membrane (r_2332)
   palmitoleoyl-CoA(4-) + 1-acyl-sn-glycerol 3-phosphate (16:0) → CoA + phosphatidate (1-16:0, 2-16:1)  (cytoplasm)
   Genes: ALE1 [YOR175C]

8. PA phosphatase (1-16:0, 2-16:1), ER membrane (r_2344)
   H2O + phosphatidate (1-16:0, 2-16:1) → 2 H+ + phosphate + diglyceride (1-16:0, 2-16:1)  (cytoplasm)
   Genes: PAH1 [YMR165C]
   Note: model.S(1281,1036) curated (PR #222)

9. diacylglycerol acyltransferase (1-16:0, 2-16:1, 3-16:0), ER membrane (r_2368)
   palmitoyl-CoA + diglyceride (1-16:0, 2-16:1) → CoA + triglyceride (1-16:0, 2-16:1, 3-16:0)  (cytoplasm)
   Genes: ARE1 [YCR048W] or ARE2 [YNR019W] or DGA1 [YOR245C]

10. diacylglycerol acyltransferase (1-16:0, 2-16:1, 3-16:1), ER membrane (r_2376)
   palmitoleoyl-CoA(4-) + diglyceride (1-16:0, 2-16:1) → CoA + triglyceride (1-16:0, 2-16:1, 3-16:1)  (cytoplasm)
   Genes: ARE1 [YCR048W] or ARE2 [YNR019W] or DGA1 [YOR245C]

11. diacylglycerol acyltransferase (1-16:0, 2-16:1, 3-18:0), ER membrane (r_2384)
   stearoyl-CoA + diglyceride (1-16:0, 2-16:1) → CoA + triglyceride (1-16:0, 2-16:1, 3-18:0)  (cytoplasm)
   Genes: ARE1 [YCR048W] or ARE2 [YNR019W] or DGA1 [YOR245C]

12. diacylglycerol acyltransferase (1-16:0, 2-16:1, 3-18:1), ER membrane (r_2392)
   oleoyl-CoA + diglyceride (1-16:0, 2-16:1) → CoA + triglyceride (1-16:0, 2-16:1, 3-18:1)  (cytoplasm)
   Genes: ARE1 [YCR048W] or ARE2 [YNR019W] or DGA1 [YOR245C]

13. 1-acyl-sn-glycerol-3-phosphate acyltransferase (1-16:0, 2-18:1), ER membrane (r_2333)
   oleoyl-CoA + 1-acyl-sn-glycerol 3-phosphate (16:0) → CoA + phosphatidate (1-16:0, 2-18:1)  (cytoplasm)
   Genes: SLC1 [YDL052C] or ALE1 [YOR175C]

14. PA phosphatase (1-16:0, 2-18:1), ER membrane (r_2345)
   H2O + phosphatidate (1-16:0, 2-18:1) → 2 H+ + phosphate + diglyceride (1-16:0, 2-18:1)  (cytoplasm)
   Genes: PAH1 [YMR165C]
   Note: model.S(1281,1037) curated (PR #222)

15. diacylglycerol acyltransferase (1-16:0, 2-18:1, 3-16:0), ER membrane (r_2369)
   palmitoyl-CoA + diglyceride (1-16:0, 2-18:1) → CoA + triglyceride (1-16:0, 2-18:1, 3-16:0)  (cytoplasm)
   Genes: ARE1 [YCR048W] or ARE2 [YNR019W] or DGA1 [YOR245C]

16. diacylglycerol acyltransferase (1-16:0, 2-18:1, 3-16:1), ER membrane (r_2377)
   palmitoleoyl-CoA(4-) + diglyceride (1-16:0, 2-18:1) → CoA + triglyceride (1-16:0, 2-18:1, 3-16:1)  (cytoplasm)
   Genes: ARE1 [YCR048W] or ARE2 [YNR019W] or DGA1 [YOR245C]

17. PE (1-16:1, 2-16:1) diacylglycerol (1-16:0, 2-18:1) acyltransferase, ER membrane (r_2917)
   diglyceride (1-16:0, 2-18:1) + phosphatidylethanolamine (1-16:1, 2-16:1) ⇌ triglyceride (1-16:0, 2-18:1, 3-16:1) + 1-acylglycerophosphoethanolamine (16:1)  (cytoplasm)
   Genes: LRO1 [YNR008W]

18. diacylglycerol acyltransferase (1-16:0, 2-18:1, 3-18:0), ER membrane (r_2385)
   stearoyl-CoA + diglyceride (1-16:0, 2-18:1) → CoA + triglyceride (1-16:0, 2-18:1, 3-18:0)  (cytoplasm)
   Genes: ARE1 [YCR048W] or ARE2 [YNR019W] or DGA1 [YOR245C]

19. diacylglycerol acyltransferase (1-16:0, 2-18:1, 3-18:1), ER membrane (r_2393)
   oleoyl-CoA + diglyceride (1-16:0, 2-18:1) → CoA + triglyceride (1-16:0, 2-18:1, 3-18:1)  (cytoplasm)
   Genes: ARE1 [YCR048W] or ARE2 [YNR019W] or DGA1 [YOR245C]

20. glycerol-3-phosphate acyltransferase (16:1), ER membrane (r_2309)
   2 H+ + palmitoleoyl-CoA(4-) + glycerol 3-phosphate → CoA + 1-acyl-sn-glycerol 3-phosphate (16:1)  (cytoplasm)
   Genes: SCT1 [YBL011W] or GPT2 [YKR067W]
   Note: model.S(1281,1001) curated (PR #222)

21. 1-acyl-sn-glycerol-3-phosphate acyltransferase (1-16:1, 2-16:1), ER membrane (r_2334)
   palmitoleoyl-CoA(4-) + 1-acyl-sn-glycerol 3-phosphate (16:1) → CoA + phosphatidate (1-16:1, 2-16:1)  (cytoplasm)
   Genes: ALE1 [YOR175C]

22. PA phosphatase (1-16:1, 2-16:1), ER membrane (r_2346)
   H2O + phosphatidate (1-16:1, 2-16:1) → 2 H+ + phosphate + diglyceride (1-16:1, 2-16:1)  (cytoplasm)
   Genes: PAH1 [YMR165C]
   Note: model.S(1281,1038) curated (PR #222)

23. diacylglycerol acyltransferase (1-16:1, 2-16:1, 3-16:0), ER membrane (r_2370)
   palmitoyl-CoA + diglyceride (1-16:1, 2-16:1) → CoA + triglyceride (1-16:1, 2-16:1, 3-16:0)  (cytoplasm)
   Genes: ARE1 [YCR048W] or ARE2 [YNR019W] or DGA1 [YOR245C]

24. diacylglycerol acyltransferase (1-16:1, 2-16:1, 3-16:1), ER membrane (r_2378)
   palmitoleoyl-CoA(4-) + diglyceride (1-16:1, 2-16:1) → CoA + triglyceride (1-16:1, 2-16:1, 3-16:1)  (cytoplasm)
   Genes: ARE1 [YCR048W] or ARE2 [YNR019W] or DGA1 [YOR245C]

25. PE (1-18:1, 2-16:1) diacylglycerol (1-16:1, 2-16:1) acyltransferase, ER membrane (r_2895)
   diglyceride (1-16:1, 2-16:1) + phosphatidylethanolamine (1-18:1, 2-16:1) ⇌ triglyceride (1-16:1, 2-16:1, 3-16:1) + 1-acylglycerophosphoethanolamine (18:1)  (cytoplasm)
   Genes: LRO1 [YNR008W]

26. PE (1-18:1, 2-18:1) diacylglycerol (1-16:1, 2-16:1) acyltransferase, ER membrane (r_2899)
   diglyceride (1-16:1, 2-16:1) + phosphatidylethanolamine (1-18:1, 2-18:1) ⇌ triglyceride (1-16:1, 2-16:1, 3-18:1) + 1-acylglycerophosphoethanolamine (18:1)  (cytoplasm)
   Genes: LRO1 [YNR008W]

27. PE (1-16:0, 2-18:1) diacylglycerol (1-16:1, 2-16:1) acyltransferase, ER membrane (r_2896)
   diglyceride (1-16:1, 2-16:1) + phosphatidylethanolamine (1-16:0, 2-18:1) ⇌ triglyceride (1-16:1, 2-16:1, 3-18:1) + 1-acylglycerophosphoethanolamine (16:0)  (cytoplasm)
   Genes: LRO1 [YNR008W]

28. PE (1-18:1, 2-16:1) diacylglycerol (1-18:0, 2-16:1) acyltransferase, ER membrane (r_2903)
   diglyceride (1-18:0, 2-16:1) + phosphatidylethanolamine (1-18:1, 2-16:1) ⇌ triglyceride (1-18:0, 2-16:1, 3-16:1) + 1-acylglycerophosphoethanolamine (18:1)  (cytoplasm)
   Genes: LRO1 [YNR008W]

29. diacylglycerol acyltransferase (1-16:1, 2-16:1, 3-18:0), ER membrane (r_2386)
   stearoyl-CoA + diglyceride (1-16:1, 2-16:1) → CoA + triglyceride (1-16:1, 2-16:1, 3-18:0)  (cytoplasm)
   Genes: ARE1 [YCR048W] or ARE2 [YNR019W] or DGA1 [YOR245C]

30. diacylglycerol acyltransferase (1-16:1, 2-16:1, 3-18:1), ER membrane (r_2394)
   oleoyl-CoA + diglyceride (1-16:1, 2-16:1) → CoA + triglyceride (1-16:1, 2-16:1, 3-18:1)  (cytoplasm)
   Genes: ARE1 [YCR048W] or ARE2 [YNR019W] or DGA1 [YOR245C]

31. 1-acyl-sn-glycerol-3-phosphate acyltransferase (1-16:1, 2-18:1), ER membrane (r_2335)
   oleoyl-CoA + 1-acyl-sn-glycerol 3-phosphate (16:1) → CoA + phosphatidate (1-16:1, 2-18:1)  (cytoplasm)
   Genes: SLC1 [YDL052C] or ALE1 [YOR175C]

32. PA phosphatase (1-16:1, 2-18:1), ER membrane (r_2347)
   H2O + phosphatidate (1-16:1, 2-18:1) → 2 H+ + phosphate + diglyceride (1-16:1, 2-18:1)  (cytoplasm)
   Genes: PAH1 [YMR165C]
   Note: model.S(1281,1039) curated (PR #222)

33. diacylglycerol acyltransferase (1-16:1, 2-18:1, 3-16:0), ER membrane (r_2371)
   palmitoyl-CoA + diglyceride (1-16:1, 2-18:1) → CoA + triglyceride (1-16:1, 2-18:1, 3-16:0)  (cytoplasm)
   Genes: ARE1 [YCR048W] or ARE2 [YNR019W] or DGA1 [YOR245C]

34. diacylglycerol acyltransferase (1-16:1, 2-18:1, 3-16:1), ER membrane (r_2379)
   palmitoleoyl-CoA(4-) + diglyceride (1-16:1, 2-18:1) → CoA + triglyceride (1-16:1, 2-18:1, 3-16:1)  (cytoplasm)
   Genes: ARE1 [YCR048W] or ARE2 [YNR019W] or DGA1 [YOR245C]

35. PC (1-16:0, 2-16:1) diacylglycerol (1-16:1, 2-18:1) acyltransferase, ER membrane (r_2988)
   diglyceride (1-16:1, 2-18:1) + phosphatidylcholine (1-16:0, 2-16:1) ⇌ triglyceride (1-16:1, 2-18:1, 3-16:1) + 1-acylglycerophosphocholine (16:0)  (cytoplasm)
   Genes: LRO1 [YNR008W]

36. diacylglycerol acyltransferase (1-16:1, 2-18:1, 3-18:0), ER membrane (r_2387)
   stearoyl-CoA + diglyceride (1-16:1, 2-18:1) → CoA + triglyceride (1-16:1, 2-18:1, 3-18:0)  (cytoplasm)
   Genes: ARE1 [YCR048W] or ARE2 [YNR019W] or DGA1 [YOR245C]

37. diacylglycerol acyltransferase (1-16:1, 2-18:1, 3-18:1), ER membrane (r_2395)
   oleoyl-CoA + diglyceride (1-16:1, 2-18:1) → CoA + triglyceride (1-16:1, 2-18:1, 3-18:1)  (cytoplasm)
   Genes: ARE1 [YCR048W] or ARE2 [YNR019W] or DGA1 [YOR245C]

38. glycerol-3-phosphate acyltransferase (18:0), ER membrane (r_2310)
   2 H+ + stearoyl-CoA + glycerol 3-phosphate → CoA + 1-acyl-sn-glycerol 3-phosphate (18:0)  (cytoplasm)
   Genes: GPT2 [YKR067W]
   Note: model.S(1281,1002) curated (PR #222)

39. 1-acyl-sn-glycerol-3-phosphate acyltransferase (1-18:0, 2-16:1), ER membrane (r_2336)
   palmitoleoyl-CoA(4-) + 1-acyl-sn-glycerol 3-phosphate (18:0) → CoA + phosphatidate (1-18:0, 2-16:1)  (cytoplasm)
   Genes: ALE1 [YOR175C]

40. PA phosphatase (1-18:0, 2-16:1), ER membrane (r_2348)
   H2O + phosphatidate (1-18:0, 2-16:1) → 2 H+ + phosphate + diglyceride (1-18:0, 2-16:1)  (cytoplasm)
   Genes: PAH1 [YMR165C]
   Note: model.S(1281,1040) curated (PR #222)

41. diacylglycerol acyltransferase (1-18:0, 2-16:1, 3-16:0), ER membrane (r_2372)
   palmitoyl-CoA + diglyceride (1-18:0, 2-16:1) → CoA + triglyceride (1-18:0, 2-16:1, 3-16:0)  (cytoplasm)
   Genes: ARE1 [YCR048W] or ARE2 [YNR019W] or DGA1 [YOR245C]

42. diacylglycerol acyltransferase (1-18:0, 2-16:1, 3-16:1), ER membrane (r_2380)
   palmitoleoyl-CoA(4-) + diglyceride (1-18:0, 2-16:1) → CoA + triglyceride (1-18:0, 2-16:1, 3-16:1)  (cytoplasm)
   Genes: ARE1 [YCR048W] or ARE2 [YNR019W] or DGA1 [YOR245C]

43. diacylglycerol acyltransferase (1-18:0, 2-16:1, 3-18:0), ER membrane (r_2388)
   stearoyl-CoA + diglyceride (1-18:0, 2-16:1) → CoA + triglyceride (1-18:0, 2-16:1, 3-18:0)  (cytoplasm)
   Genes: ARE1 [YCR048W] or ARE2 [YNR019W] or DGA1 [YOR245C]

44. diacylglycerol acyltransferase (1-18:0, 2-16:1, 3-18:1), ER membrane (r_2396)
   oleoyl-CoA + diglyceride (1-18:0, 2-16:1) → CoA + triglyceride (1-18:0, 2-16:1, 3-18:1)  (cytoplasm)
   Genes: ARE1 [YCR048W] or ARE2 [YNR019W] or DGA1 [YOR245C]

45. 1-acyl-sn-glycerol-3-phosphate acyltransferase (1-18:0, 2-18:1), ER membrane (r_2337)
   oleoyl-CoA + 1-acyl-sn-glycerol 3-phosphate (18:0) → CoA + phosphatidate (1-18:0, 2-18:1)  (cytoplasm)
   Genes: SLC1 [YDL052C] or ALE1 [YOR175C]

46. PA phosphatase (1-18:0, 2-18:1), ER membrane (r_2349)
   H2O + phosphatidate (1-18:0, 2-18:1) → 2 H+ + phosphate + diglyceride (1-18:0, 2-18:1)  (cytoplasm)
   Genes: PAH1 [YMR165C]
   Note: model.S(1281,1041) curated (PR #222)

47. diacylglycerol acyltransferase (1-18:0, 2-18:1, 3-16:0), ER membrane (r_2373)
   palmitoyl-CoA + diglyceride (1-18:0, 2-18:1) → CoA + triglyceride (1-18:0, 2-18:1, 3-16:0)  (cytoplasm)
   Genes: ARE1 [YCR048W] or ARE2 [YNR019W] or DGA1 [YOR245C]

48. diacylglycerol acyltransferase (1-18:0, 2-18:1, 3-16:1), ER membrane (r_2381)
   palmitoleoyl-CoA(4-) + diglyceride (1-18:0, 2-18:1) → CoA + triglyceride (1-18:0, 2-18:1, 3-16:1)  (cytoplasm)
   Genes: ARE1 [YCR048W] or ARE2 [YNR019W] or DGA1 [YOR245C]

49. diacylglycerol acyltransferase (1-18:0, 2-18:1, 3-18:0), ER membrane (r_2389)
   stearoyl-CoA + diglyceride (1-18:0, 2-18:1) → CoA + triglyceride (1-18:0, 2-18:1, 3-18:0)  (cytoplasm)
   Genes: ARE1 [YCR048W] or ARE2 [YNR019W] or DGA1 [YOR245C]

50. diacylglycerol acyltransferase (1-18:0, 2-18:1, 3-18:1), ER membrane (r_2397)
   oleoyl-CoA + diglyceride (1-18:0, 2-18:1) → CoA + triglyceride (1-18:0, 2-18:1, 3-18:1)  (cytoplasm)
   Genes: ARE1 [YCR048W] or ARE2 [YNR019W] or DGA1 [YOR245C]

51. glycerol-3-phosphate acyltransferase (18:1), ER membrane (r_2311)
   2 H+ + oleoyl-CoA + glycerol 3-phosphate → CoA + 1-acyl-sn-glycerol 3-phosphate (18:1)  (cytoplasm)
   Genes: GPT2 [YKR067W]
   Note: model.S(1281,1003) curated (PR #222)

52. 1-acyl-sn-glycerol-3-phosphate acyltransferase (1-18:1, 2-18:1), ER membrane (r_2339)
   oleoyl-CoA + 1-acyl-sn-glycerol 3-phosphate (18:1) → CoA + phosphatidate (1-18:1, 2-18:1)  (cytoplasm)
   Genes: SLC1 [YDL052C] or ALE1 [YOR175C]

53. PA phosphatase (1-18:1, 2-18:1), ER membrane (r_2351)
   H2O + phosphatidate (1-18:1, 2-18:1) → 2 H+ + phosphate + diglyceride (1-18:1, 2-18:1)  (cytoplasm)
   Genes: PAH1 [YMR165C]
   Note: model.S(1281,1043) curated (PR #222)

54. diacylglycerol acyltransferase (1-18:1, 2-18:1, 3-16:0), ER membrane (r_2375)
   palmitoyl-CoA + diglyceride (1-18:1, 2-18:1) → CoA + triglyceride (1-18:1, 2-18:1, 3-16:0)  (cytoplasm)
   Genes: ARE1 [YCR048W] or ARE2 [YNR019W] or DGA1 [YOR245C]

55. diacylglycerol acyltransferase (1-18:1, 2-18:1, 3-16:1), ER membrane (r_2383)
   palmitoleoyl-CoA(4-) + diglyceride (1-18:1, 2-18:1) → CoA + triglyceride (1-18:1, 2-18:1, 3-16:1)  (cytoplasm)
   Genes: ARE1 [YCR048W] or ARE2 [YNR019W] or DGA1 [YOR245C]

56. diacylglycerol acyltransferase (1-18:1, 2-18:1, 3-18:0), ER membrane (r_2391)
   stearoyl-CoA + diglyceride (1-18:1, 2-18:1) → CoA + triglyceride (1-18:1, 2-18:1, 3-18:0)  (cytoplasm)
   Genes: ARE1 [YCR048W] or ARE2 [YNR019W] or DGA1 [YOR245C]

57. diacylglycerol acyltransferase (1-18:1, 2-18:1, 3-18:1), ER membrane (r_2399)
   oleoyl-CoA + diglyceride (1-18:1, 2-18:1) → CoA + triglyceride (1-18:1, 2-18:1, 3-18:1)  (cytoplasm)
   Genes: ARE1 [YCR048W] or ARE2 [YNR019W] or DGA1 [YOR245C]

58. dihydroxyacetone phosphate acyltransferase (16:0), ER membrane (r_2312)
   2 H+ + palmitoyl-CoA + dihydroxyacetone phosphate → CoA + acylglycerone phosphate (16:0)  (cytoplasm)
   Genes: SCT1 [YBL011W] or GPT2 [YKR067W]
   Note: model.S(1281,1004) curated (PR #222)

59. dihydroxyacetone phosphate acyltransferase (16:1), ER membrane (r_2313)
   2 H+ + palmitoleoyl-CoA(4-) + dihydroxyacetone phosphate → CoA + acylglycerone phosphate (16:1)  (cytoplasm)
   Genes: SCT1 [YBL011W] or GPT2 [YKR067W]
   Note: model.S(1281,1005) curated (PR #222)

60. dihydroxyacetone phosphate acyltransferase (18:0), ER membrane (r_2314)
   2 H+ + stearoyl-CoA + dihydroxyacetone phosphate → CoA + acylglycerone phosphate (18:0)  (cytoplasm)
   Genes: GPT2 [YKR067W]
   Note: model.S(1281,1006) curated (PR #222)

61. dihydroxyacetone phosphate acyltransferase (18:1), ER membrane (r_2315)
   2 H+ + oleoyl-CoA + dihydroxyacetone phosphate → CoA + acylglycerone phosphate (18:1)  (cytoplasm)
   Genes: GPT2 [YKR067W]
   Note: model.S(1281,1007) curated (PR #222)

62. glycerol-3-phosphate acyltransferase (16:0), lipid particle (r_2316)
   glycerol 3-phosphate + 2 H+ + palmitoyl-CoA → CoA + 1-acyl-sn-glycerol 3-phosphate (16:0)  (cytoplasm)
   Genes: GPT2 [YKR067W]
   Note: model.S(1281,1008) curated (PR #222)

63. 1-acyl-sn-glycerol-3-phosphate acyltransferase (1-16:0, 2-18:1), lipid particle (r_2340)
   oleoyl-CoA + 1-acyl-sn-glycerol 3-phosphate (16:0) → CoA + phosphatidate (1-16:0, 2-18:1)  (cytoplasm)
   Genes: SLC1 [YDL052C] or TGL4 [YKR089C] or TGL5 [YOR081C]

64. glycerol-3-phosphate acyltransferase (16:1), lipid particle (r_2317)
   glycerol 3-phosphate + 2 H+ + palmitoleoyl-CoA(4-) → CoA + 1-acyl-sn-glycerol 3-phosphate (16:1)  (cytoplasm)
   Genes: GPT2 [YKR067W]
   Note: model.S(1281,1009) curated (PR #222)

65. 1-acyl-sn-glycerol-3-phosphate acyltransferase (1-16:1, 2-18:1), lipid particle (r_2341)
   oleoyl-CoA + 1-acyl-sn-glycerol 3-phosphate (16:1) → CoA + phosphatidate (1-16:1, 2-18:1)  (cytoplasm)
   Genes: SLC1 [YDL052C] or TGL4 [YKR089C] or TGL5 [YOR081C]

66. glycerol-3-phosphate acyltransferase (18:0), lipid particle (r_2318)
   glycerol 3-phosphate + 2 H+ + stearoyl-CoA → CoA + 1-acyl-sn-glycerol 3-phosphate (18:0)  (cytoplasm)
   Genes: GPT2 [YKR067W]
   Note: model.S(1281,1010) curated (PR #222)

67. 1-acyl-sn-glycerol-3-phosphate acyltransferase (1-18:0, 2-18:1), lipid particle (r_2342)
   oleoyl-CoA + 1-acyl-sn-glycerol 3-phosphate (18:0) → CoA + phosphatidate (1-18:0, 2-18:1)  (cytoplasm)
   Genes: SLC1 [YDL052C] or TGL4 [YKR089C] or TGL5 [YOR081C]

68. glycerol-3-phosphate acyltransferase (18:1), lipid particle (r_2319)
   glycerol 3-phosphate + 2 H+ + oleoyl-CoA → CoA + 1-acyl-sn-glycerol 3-phosphate (18:1)  (cytoplasm)
   Genes: GPT2 [YKR067W]
   Note: model.S(1281,1011) curated (PR #222)

69. 1-acyl-sn-glycerol-3-phosphate acyltransferase (1-18:1, 2-18:1), lipid particle (r_2343)
   oleoyl-CoA + 1-acyl-sn-glycerol 3-phosphate (18:1) → CoA + phosphatidate (1-18:1, 2-18:1)  (cytoplasm)
   Genes: SLC1 [YDL052C] or TGL4 [YKR089C] or TGL5 [YOR081C]

70. dihydroxyacetone phosphate acyltransferase (16:0), lipid particle (r_2320)
   dihydroxyacetone phosphate + 2 H+ + palmitoyl-CoA → CoA + acylglycerone phosphate (16:0)  (cytoplasm)
   Genes: GPT2 [YKR067W]
   Note: model.S(605,1012) curated (PR #222)

71. dihydroxyacetone phosphate acyltransferase (16:1), lipid particle (r_2321)
   dihydroxyacetone phosphate + 2 H+ + palmitoleoyl-CoA(4-) → CoA + acylglycerone phosphate (16:1)  (cytoplasm)
   Genes: GPT2 [YKR067W]
   Note: model.S(605,1013) curated (PR #222)

72. dihydroxyacetone phosphate acyltransferase (18:0), lipid particle (r_2322)
   dihydroxyacetone phosphate + 2 H+ + stearoyl-CoA → CoA + acylglycerone phosphate (18:0)  (cytoplasm)
   Genes: GPT2 [YKR067W]
   Note: model.S(605,1014) curated (PR #222)

73. dihydroxyacetone phosphate acyltransferase (18:1), lipid particle (r_2323)
   dihydroxyacetone phosphate + 2 H+ + oleoyl-CoA → CoA + acylglycerone phosphate (18:1)  (cytoplasm)
   Genes: GPT2 [YKR067W]
   Note: model.S(605,1015) curated (PR #222)

74. PA phosphatase (1-18:1, 2-16:1), ER membrane (r_2350)
   H2O + phosphatidate (1-18:1, 2-16:1) → 2 H+ + phosphate + diglyceride (1-18:1, 2-16:1)  (cytoplasm)
   Genes: PAH1 [YMR165C]
   Note: model.S(1281,1042) curated (PR #222)

75. diacylglycerol acyltransferase (1-18:1, 2-16:1, 3-16:0), ER membrane (r_2374)
   palmitoyl-CoA + diglyceride (1-18:1, 2-16:1) → CoA + triglyceride (1-18:1, 2-16:1, 3-16:0)  (cytoplasm)
   Genes: ARE1 [YCR048W] or ARE2 [YNR019W] or DGA1 [YOR245C]

76. diacylglycerol acyltransferase (1-18:1, 2-16:1, 3-16:1), ER membrane (r_2382)
   palmitoleoyl-CoA(4-) + diglyceride (1-18:1, 2-16:1) → CoA + triglyceride (1-18:1, 2-16:1, 3-16:1)  (cytoplasm)
   Genes: ARE1 [YCR048W] or ARE2 [YNR019W] or DGA1 [YOR245C]

77. diacylglycerol acyltransferase (1-18:1, 2-16:1, 3-18:0), ER membrane (r_2390)
   stearoyl-CoA + diglyceride (1-18:1, 2-16:1) → CoA + triglyceride (1-18:1, 2-16:1, 3-18:0)  (cytoplasm)
   Genes: ARE1 [YCR048W] or ARE2 [YNR019W] or DGA1 [YOR245C]

78. diacylglycerol acyltransferase (1-18:1, 2-16:1, 3-18:1), ER membrane (r_2398)
   oleoyl-CoA + diglyceride (1-18:1, 2-16:1) → CoA + triglyceride (1-18:1, 2-16:1, 3-18:1)  (cytoplasm)
   Genes: ARE1 [YCR048W] or ARE2 [YNR019W] or DGA1 [YOR245C]

79. lysoPA phosphatase (16:0), vacuolar membrane (r_3244)
   H2O + 1-acyl-sn-glycerol 3-phosphate (16:0) → phosphate + 2 H+ + 1-monoglyceride (16:0)  (cytoplasm)
   Genes: DPP1 [YDR284C]
   Note: model.S(1658,1918) curated (PR #222)

80. lysoPA phosphatase (16:1), vacuolar membrane (r_3245)
   H2O + 1-acyl-sn-glycerol 3-phosphate (16:1) → phosphate + 2 H+ + 1-monoglyceride (16:1)  (cytoplasm)
   Genes: DPP1 [YDR284C]
   Note: model.S(1658,1919) curated (PR #222)

81. lysoPA phosphatase (18:0), vacuolar membrane (r_3246)
   H2O + 1-acyl-sn-glycerol 3-phosphate (18:0) → phosphate + 2 H+ + 1-monoglyceride (18:0)  (cytoplasm)
   Genes: DPP1 [YDR284C]
   Note: model.S(1658,1920) curated (PR #222)

82. lysoPA phosphatase (18:1), vacuolar membrane (r_3247)
   H2O + 1-acyl-sn-glycerol 3-phosphate (18:1) → phosphate + 2 H+ + 1-monoglyceride (18:1)  (cytoplasm)
   Genes: DPP1 [YDR284C]
   Note: model.S(1658,1921) curated (PR #222)

83. lysoPA phosphatase (16:0), Golgi membrane (r_3248)
   H2O + 1-acyl-sn-glycerol 3-phosphate (16:0) → phosphate + 2 H+ + 1-monoglyceride (16:0)  (cytoplasm)
   Genes: LPP1 [YDR503C]
   Note: model.S(1640,1922) curated (PR #222)

84. lysoPA phosphatase (16:1), Golgi membrane (r_3249)
   H2O + 1-acyl-sn-glycerol 3-phosphate (16:1) → phosphate + 2 H+ + 1-monoglyceride (16:1)  (cytoplasm)
   Genes: LPP1 [YDR503C]
   Note: model.S(1640,1923) curated (PR #222)

85. lysoPA phosphatase (18:0), Golgi membrane (r_3250)
   H2O + 1-acyl-sn-glycerol 3-phosphate (18:0) → phosphate + 2 H+ + 1-monoglyceride (18:0)  (cytoplasm)
   Genes: LPP1 [YDR503C]
   Note: model.S(1640,1924) curated (PR #222)

86. lysoPA phosphatase (18:1), Golgi membrane (r_3251)
   H2O + 1-acyl-sn-glycerol 3-phosphate (18:1) → phosphate + 2 H+ + 1-monoglyceride (18:1)  (cytoplasm)
   Genes: LPP1 [YDR503C]
   Note: model.S(1640,1925) curated (PR #222)

87. MAG lipase (1-16:0), lipid particle (r_3308)
   H2O + 1-monoglyceride (16:0) → H+ + palmitate + glycerol  (cytoplasm)
   Genes: YJU3 [YKL094W]

88. MAG lipase (1-16:1), lipid particle (r_3309)
   H2O + 1-monoglyceride (16:1) → H+ + palmitoleate + glycerol  (cytoplasm)
   Genes: YJU3 [YKL094W]

89. MAG lipase (1-18:0), lipid particle (r_3310)
   H2O + 1-monoglyceride (18:0) → H+ + stearate + glycerol  (cytoplasm)
   Genes: YJU3 [YKL094W]

90. MAG lipase (1-18:1), lipid particle (r_3311)
   H2O + 1-monoglyceride (18:1) → H+ + oleate + glycerol  (cytoplasm)
   Genes: YJU3 [YKL094W]

91. acyl-CoA:sn-glycerol-3-phosphate 1-O-acyltransferase (r_4277)
   Acyl-CoA + 1-acyl-sn-glycerol 3-phosphate ⇌ CoA + 1,2-diacyl-sn-glycerol 3-phosphate  (cytoplasm)
   Genes: ICT1 [YLR099C] or LOA1 [YPR139C]
   Note: added after new annotation (PR #142)

92. Glycerol-2-phosphate phosphohydrolase (r_4342)
   H2O + glycerol 2-phosphate(2-) → glycerol + phosphate  (cytoplasm)

93. glycerol-1-phosphate phosphohydrolase (r_4435)
   H2O + glycerol 1-phosphate → glycerol + phosphate  (cytoplasm)
   Genes: GPP1 [YIL053W] or GPP2 [YER062C]
   Note: added after the Biolog update (PR #149); glycerol 1-phosphate_P Source

94. PA phosphatase (1-16:0, 2-16:1), vacuolar membrane (r_2352)
   phosphatidate (1-16:0, 2-16:1) + H2O → phosphate + diglyceride (1-16:0, 2-16:1) + 2 H+  (cytoplasm)
   Genes: DPP1 [YDR284C]
   Note: model.S(1658,1044) curated (PR #222)

95. PA phosphatase (1-16:0, 2-18:1), vacuolar membrane (r_2353)
   H2O + phosphatidate (1-16:0, 2-18:1) → phosphate + diglyceride (1-16:0, 2-18:1) + 2 H+  (cytoplasm)
   Genes: DPP1 [YDR284C]
   Note: model.S(1658,1045) curated (PR #222)

96. PA phosphatase (1-16:1, 2-16:1), vacuolar membrane (r_2354)
   H2O + phosphatidate (1-16:1, 2-16:1) → phosphate + diglyceride (1-16:1, 2-16:1) + 2 H+  (cytoplasm)
   Genes: DPP1 [YDR284C]
   Note: model.S(1658,1046) curated (PR #222)

97. PA phosphatase (1-16:1, 2-18:1), vacuolar membrane (r_2355)
   H2O + phosphatidate (1-16:1, 2-18:1) → phosphate + diglyceride (1-16:1, 2-18:1) + 2 H+  (cytoplasm)
   Genes: DPP1 [YDR284C]
   Note: model.S(1658,1047) curated (PR #222)

98. PA phosphatase (1-18:0, 2-16:1), vacuolar membrane (r_2356)
   H2O + phosphatidate (1-18:0, 2-16:1) → phosphate + diglyceride (1-18:0, 2-16:1) + 2 H+  (cytoplasm)
   Genes: DPP1 [YDR284C]
   Note: model.S(1658,1048) curated (PR #222)

99. PA phosphatase (1-18:0, 2-18:1), vacuolar membrane (r_2357)
   H2O + phosphatidate (1-18:0, 2-18:1) → phosphate + diglyceride (1-18:0, 2-18:1) + 2 H+  (cytoplasm)
   Genes: DPP1 [YDR284C]
   Note: model.S(1658,1049) curated (PR #222)

100. PA phosphatase (1-18:1, 2-16:1), vacuolar membrane (r_2358)
   H2O + phosphatidate (1-18:1, 2-16:1) → phosphate + diglyceride (1-18:1, 2-16:1) + 2 H+  (cytoplasm)
   Genes: DPP1 [YDR284C]
   Note: model.S(1658,1050) curated (PR #222)

101. PA phosphatase (1-18:1, 2-18:1), vacuolar membrane (r_2359)
   H2O + phosphatidate (1-18:1, 2-18:1) → phosphate + diglyceride (1-18:1, 2-18:1) + 2 H+  (cytoplasm)
   Genes: DPP1 [YDR284C]
   Note: model.S(1658,1051) curated (PR #222)

102. PA phosphatase (1-16:0, 2-16:1), Golgi membrane (r_2360)
   phosphatidate (1-16:0, 2-16:1) + H2O → phosphate + diglyceride (1-16:0, 2-16:1) + 2 H+  (cytoplasm)
   Genes: LPP1 [YDR503C]
   Note: model.S(1640,1052) curated (PR #222)

103. PA phosphatase (1-16:0, 2-18:1), Golgi membrane (r_2361)
   H2O + phosphatidate (1-16:0, 2-18:1) → phosphate + diglyceride (1-16:0, 2-18:1) + 2 H+  (cytoplasm)
   Genes: LPP1 [YDR503C]
   Note: model.S(1640,1053) curated (PR #222)